One subsystem of BF (cumbof/muODE), a genome-scale metabolic model of an organism or community that the file does not name: 3 reactions and 2 genes.

1. N-Acetylneuraminate pyruvate-lyase (N-acetyl-D-mannosamine-forming), EC 4.1.3.3
   Neu5Ac ⇌ Pyruvate + N-Acetyl-D-mannosamine  (cytosol)
   Genes: CR626927_1_1616 or CR626927_1_3650
   KEGG R01811; MetaNetX MNXR95296

2. N-Acetylneuraminate pyruvate-lyase (N-acetyl-D-mannosamine-forming), EC 4.1.3.3
   5-acetamido-3,5-dideoxy-D-glycero-alpha-D-galacto-non-2-ulopyranosonate ⇌ Pyruvate + N-Acetyl-D-mannosamine  (cytosol)
   Genes: CR626927_1_1616 or CR626927_1_3650

3. N-Acetylneuraminate pyruvate-lyase (N-acetyl-D-mannosamine-forming), EC 4.1.3.3
   5-acetamido-3,5-dideoxy-D-glycero-beta-D-galacto-non-2-ulopyranosonate ⇌ Pyruvate + N-Acetyl-D-mannosamine  (cytosol)
   Genes: CR626927_1_1616 or CR626927_1_3650

Genes: CR626927_1_1616, CR626927_1_3650

Subsystem: N-acetylneuraminate and N-acetylmannosamine degradation I